EXTRACELLULAR EXCHANGE in an organism or community that the file does not name
Subsystem of Reduced_model_CF_ZeLa_P4_Bio146 (LewisLabUCSD/iCHO3K), a genome-scale metabolic model of an organism or community that the file does not name. It holds 109 reactions.

Boundary reactions, extracellular space, leaves the system: 3,4-dihydroxyphenylethanol; 7,8-dihydrobiopterin; dopamine-3-o-glucuronide; dopamine-4-o-glucuronide; 5-s-cysteinylglycine dopa; homovanillate; n-acetylneuraminate; keto-phenylpyruvate; 5beta-cholestane-3alpha,7alpha,26-triol; 2 hydroxybutyrate c4h7o3; 2-hydroxyphenylacetate; 3,4-dihydroxyphenylethyleneglycol; 3',5'-cyclic gmp; 3-methylimidazoleacetic acid; 4-aminobutanoate; 4-aminobutanal; 5-oxoproline; acetate; Acetone; n-acetyl-d-glucosamine; 1-alkyl 2-lysoglycerol 3-phosphocholine; beta-alanine; l-alanine; l-aspartate(1-); bilirubin beta-diglucuronide; camp c10h11n5o6p; alloxan; spermine dialdehyde; spermidine dialdehyde; citrate; carbon monoxide; creatine cytosol; cervonic acid, c22:6 n-3; chondroitin sulfate e (galnac4,6dis-glca) proteoglycan; formate; (gal)4 (glc)1 (glcnac)2 (lfuc)1 (cer)1 (14); galactitol; d-glucuronate; l-glutamate(1-); glycine; (s)-glycerate; oxidized glutathione; guanine; apoa1; lactose-6p; galactosylglycerol; prostaglandin a2; hypoxanthine; l-iduronate; indole 3 acetate c10h8no2; (r)-lactate; l-cystine; d-mannose; ammonium; 9-o-acetylated gd3; oxalate; 1-alkyl 2-acteylglycerol 3-phosphocholine; 5-phospho-alpha-d-ribose 1-diphosphate; pyruvate; ubiquinol-10; (s)-3-sulfonatolactate(2-); thymine c5h6n2o2; thiosulfate; ump c9h11n2o9p; uracil; urate c5h4n4o3; urea ch4n2o; omega hydroxy dodecanoate (n-c12:0); omega hydroxy tetradecanoate (n-c14:0); choline c5h14no; cholate c; n(1)-acetylspermidine; 11-cis-eicosenoate; 5-s-glutathionyl-dopamine; 18r-hydroxy-5z,8z,11z,14z,16e-eicosapentaenoic acid; 3-hydroxy butyryl carnitine; 3-hydroxydodecanoylcarnitine; 3-hydroxydecanoylcarnitine; 3-hydroxyhexadecanoylcarnitine; 3-hydroxy-tetradecanoyl carnitine; tiglyl carnitine; (e)-2-methylbut-2-enoyl carnitin; isovaleryl carnitine; trans-delta-2-heptadecanoic acid.

Boundary reactions, extracellular space, enters the system: trans 4 hydroxy l proline c5h9no3; l-argininium(1+); l-asparagine; (r)-3-hydroxybutanoate; l-cysteine; d-glucose; l-glutamine; l-histidine; l-isoleucine; l-leucine; l-lysinium(1+); l-methionine; l-phenylalanine; l-proline; l-serine; l-threonine; l-tryptophan; l-tyrosine; l-valine.

Boundary reactions, extracellular space, both ways: ethanol; proton; h2o; bicarbonate; o2; phosphate; sulfate.